Cardiolipin Biosynthesis CL(18:4(6Z,9Z,12Z,15Z)/20:2(11Z,14Z)/18:2(9Z,12Z)/16:0) (SMP0246488)

Organism: Homo sapiens
Category: Metabolite Pathway / Metabolic

Description
Cardiolipin (CL) is an important component of the inner mitochondrial membrane where it constitutes about 20% of the total lipid composition. It is essential for the optimal function of numerous enzymes that are involved in mitochondrial energy metabolism (Wikipedia). Cardiolipin biosynthesis occurs mainly in the mitochondria, but there also exists an alternative synthesis route for CDP-diacylglycerol that takes place in the endoplasmic reticulum. This second route may supplement this pathway. All membrane-localized enzymes are coloured dark green in the image. First, dihydroxyacetone phosphate (or glycerone phosphate) from glycolysis is used by the cytosolic enzyme glycerol-3-phosphate dehydrogenase [NAD(+)] to synthesize sn-glycerol 3-phosphate. Second, the mitochondrial outer membrane enzyme glycerol-3-phosphate acyltransferase esterifies an acyl-group to the sn-1 position of sn-glycerol 3-phosphate to form 1-acyl-sn-glycerol 3-phosphate (lysophosphatidic acid or LPA). Third, the enzyme 1-acyl-sn-glycerol-3-phosphate acyltransferase converts LPA into phosphatidic acid (PA or 1,2-diacyl-sn-glycerol 3-phosphate) by esterifying an acyl-group to the sn-2 position of the glycerol backbone. PA is then transferred to the inner mitochondrial membrane to continue cardiolipin synthesis. Fourth, magnesium-dependent phosphatidate cytidylyltransferase catalyzes the conversion of PA into CDP-diacylglycerol. Fifth, CDP-diacylglycerol--glycerol-3-phosphate 3-phosphatidyltransferase synthesizes phosphatidylglycerophosphate (PGP). Sixth, phosphatidylglycerophosphatase and protein-tyrosine phosphatase dephosphorylates PGP to form phosphatidylglycerol (PG). Last, cardiolipin synthase catalyzes the synthesis of cardiolipin by transferring a phosphatidyl group from a second CDP-diacylglycerol to PG. It requires a divalent metal cation cofactor.

Proteins
Glycerol-3-phosphate dehydrogenase [NAD(+)], cytoplasmic (GPD1, P21695); 1-Acyl-sn-glycerol-3-phosphate acyltransferase epsilon (AGPAT5, Q9NUQ2); Phosphatidate cytidylyltransferase 2 (CDS2, O95674); CDP-diacylglycerol--glycerol-3-phosphate 3-phosphatidyltransferase, mitochondrial (PGS1, Q32NB8); Phosphatidylglycerophosphatase and protein-tyrosine phosphatase 1 (PTPMT1, Q8WUK0); Cardiolipin synthase (CRLS1, Q9UJA2); Glycerol-3-phosphate acyltransferase

Genes in the diagram
GPAM

Metabolites
CDP-DG(18:2(9Z,12Z)/16:0); Coenzyme A; Cytidine monophosphate; Cytidine triphosphate; Dihydroxyacetone phosphate; Eicosadienoyl-CoA; Glycerol 3-phosphate; Hydrogen Ion; LysoPA(18:4(6Z,9Z,12Z,15Z)/0:0); NAD; NADH; PA(18:4(6Z,9Z,12Z,15Z)/20:2(11Z,14Z)); PG(16:0/16:0); Phosphate; Pyrophosphate; Stearidonoyl-CoA; Water

Reactions among these elements
1. Dihydroxyacetone phosphate + NADH => Glycerol 3-phosphate + NAD; enzyme: Glycerol-3-phosphate dehydrogenase [NAD(+)], cytoplasmic (GPD1)
2. Stearidonoyl-CoA + Glycerol 3-phosphate => Coenzyme A + LysoPA(18:4(6Z,9Z,12Z,15Z)/0:0); enzyme: Glycerol-3-phosphate acyltransferase (GPAM)
3. LysoPA(18:4(6Z,9Z,12Z,15Z)/0:0) + Eicosadienoyl-CoA => Coenzyme A + PA(18:4(6Z,9Z,12Z,15Z)/20:2(11Z,14Z)); enzyme: 1-Acyl-sn-glycerol-3-phosphate acyltransferase epsilon

References
PMID 16678169, PMID 21173190, PMID 22409430, PMID 18238778, PMID 24549054, PMID 7772607, PMID 14702039, PMID 17974005